Cyanoamino acid metabolism in Enterococcus faecium DO
Subsystem of 333849.47 (emmamglass/PATHGENN), a genome-scale metabolic model of Enterococcus faecium DO. It holds 3 reactions and 4 genes.
The model file names no subsystems; reactions are grouped by the subsystem or pathway that their identifiers have in BiGG, VMH, KEGG or MetaCyc, so a group may be only a fragment of its pathway.
The model names genes by KEGG entries, such as eft:M395_03035. These are probably homologs, not this organism's own genes.

1. (R)-Prunasin beta-D-glucohydrolase, EC 3.2.1.118
   H2O + (R)-Prunasin ⇌ Mandelonitrile + ALPHA-D-GLUCOSE  (cytosol)
   Genes: eft:M395_03035 or now:GBF35_11770 or noa:BKM31_32915

2. amygdalin beta-glucosidase, EC 3.2.1.117
   (R)-Prunasin + ALPHA-D-GLUCOSE ⇌ (R)-Amygdalin + H2O  (cytosol)
   Genes: eft:M395_03035 or now:GBF35_11770 or noa:BKM31_32915

3. (5-Glutamyl)-peptide:amino-acid 5-glutamyltransferase, EC 2.3.2.2
   L-3-Cyanoalanine + L-Glutamate ⇌ gamma-Glutamyl-beta-cyanoalanine + H2O  (cytosol)
   Genes: hpaz:K756_11830

Genes: eft:M395_03035, now:GBF35_11770, noa:BKM31_32915, hpaz:K756_11830